Pentose and glucuronate interconversions in Abiotrophia defectiva ATCC 49176
Subsystem of Abiotrophia defectiva ATCC 49176 (MrKort/sbml-glpk_converter), a genome-scale metabolic model of Abiotrophia defectiva ATCC 49176. It holds 7 reactions and 7 genes.

1. L-arabinitol:NADP oxidoreductase (ABTOXy), EC 1.1.1.21
   NADP+ + L-arabinitol ⇌ H+ + NADPH + L-arabinose  (cytosol)
   Genes: 592010.4.peg.3109

2. L-arabinose isomerase (ARAI), EC 5.3.1.4
   L-arabinose ⇌ L-Ribulose  (cytosol)
   Genes: 592010.4.peg.953

3. 2-dehydro-3-deoxygluconokinase (DDGLK), EC 2.7.1.178, 2.7.1.45
   ATP + 2-Dehydro-3-deoxy-D-gluconate → H+ + ADP + 2-Dehydro-3-deoxy-D-gluconate 6-phosphate  (cytosol)
   Genes: 592010.4.peg.2509

4. L-ribulose-5-phosphate 3-epimerase (RB5PE), EC 5.1.3.22, 5.-.-.-
   L-Ribulose 5-phosphate ⇌ L-Xylulose 5-phosphate  (cytosol)
   Genes: 592010.4.peg.1453

5. L-ribulose-phosphate 4-epimerase (RBP4E), EC 5.1.3.4
   L-Ribulose 5-phosphate ⇌ D-xylulose 5-phosphate(2-)  (cytosol)
   Genes: 592010.4.peg.954

6. Rhamnulokinase (RMK2), EC 2.7.1.5
   ATP + L-xylulose ⇌ H+ + ADP + L-Xylulose 1-phosphate  (cytosol)
   Genes: 592010.4.peg.2648

7. xylose isomerase (XYLI1), EC 5.3.1.5
   aldehydo-D-xylose ⇌ D-xylulose  (cytosol)
   Genes: 592010.4.peg.2884

Genes: 592010.4.peg.3109, 592010.4.peg.953, 592010.4.peg.2509, 592010.4.peg.1453, 592010.4.peg.954, 592010.4.peg.2648, 592010.4.peg.2884